One subsystem of AGORA2 Lachnoclostridium sp YL32, a genome-scale metabolic model of Lachnoclostridium sp YL32, version 2.01: 10 reactions and 11 genes.
Reactions are grouped by the subsystem they have in other AGORA2 strains.

1. 3,4-Dihydroxy-2-butanone-4-phosphate synthase, EC 4.1.99.12
   D-ribulose 5-phosphate(2-) => 3,4-dihydroxy-2-butanone 4-phosphate + Formate + H+  (cytoplasm)
   Genes: A4V08_RS27535 and A4V08_RS27535
   MetaNetX MNXR26412

2. riboflavin synthase, EC 2.5.1.9
   4-(1-D-Ribitylamino)-5-aminouracil + 3,4-dihydroxy-2-butanone 4-phosphate => 6,7-Dimethyl-8-(1-D-ribityl)lumazine + 2 H2O + phosphate  (cytoplasm)
   Genes: A4V08_RS27530
   MetaNetX MNXR82301

3. riboflavin synthase, EC 2.5.1.9
   2 6,7-Dimethyl-8-(1-D-ribityl)lumazine => 4-(1-D-Ribitylamino)-5-aminouracil + Riboflavin  (cytoplasm)
   Genes: A4V08_RS27540
   MetaNetX MNXR84099

4. Riboflavin Kinase, EC 2.7.1.26
   ATP + Riboflavin => ADP + FMN + H+  (cytoplasm)
   Genes: A4V08_RS07710 and A4V08_RS07710
   KEGG R00549; MetaNetX MNXR103429

5. FMN Adenylyltransferase, EC 2.7.7.2
   ATP + FMN + H+ => FAD + Diphosphate  (cytoplasm)
   Genes: A4V08_RS07710 and A4V08_RS07710
   Rhea 17240; KEGG R00161; MetaNetX MNXR95501

6. GTP cyclohydrolase II, EC 3.5.4.25
   GTP + 3 H2O => 2,5-Diamino-6-hydroxy-4-(5-phosphoribosylamino)-pyrimidine + Formate + 2 H+ + Diphosphate  (cytoplasm)
   Genes: A4V08_RS27535
   MetaNetX MNXR2835

7. diaminohydroxyphosphoribosylaminopyrimidine deaminase, EC 3.5.4.26
   2,5-Diamino-6-hydroxy-4-(5-phosphoribosylamino)-pyrimidine + H2O + H+ => 5-Amino-6-(5-phosphoribosylamino)uracil + Ammonium  (cytoplasm)
   Genes: A4V08_RS27545 and A4V08_RS27545
   MetaNetX MNXR82287

8. 5-amino-6-(5-phosphoribosylamino)uracil reductase, EC 1.1.1.193
   5-Amino-6-(5-phosphoribosylamino)uracil + H+ + NADPH => 5-Amino-6-(5-phosphoribitylamino)uracil + NADP+  (cytoplasm)
   Genes: A4V08_RS27545
   MetaNetX MNXR745

9. GTP diphosphokinase, EC 2.7.6.5
   ATP + GTP => AMP + Guanosine 3-diphosphate 5-triphosphate + H+  (cytoplasm)
   Genes: A4V08_RS19900 or A4V08_RS20375 or A4V08_RS32105 or A4V08_RS11630 or A4V08_RS20200
   MetaNetX MNXR69192

10. 5-Nucleotidase (dTMP), EC 3.1.3.35, 3.1.3.5, 3.1.3.89
   H2O + NMN => phosphate + N-Ribosylnicotinamide  (cytoplasm)
   Genes: A4V08_RS18230
   MetaNetX MNXR15016

Subsystem: Vitamin B2 metabolism